A KEGG organism pathway
Organism: Cellulophaga baltica 18 (Prokaryotes > Bacteria > Bacteroidota > Cellulophaga)
The steps and any description are KEGG's general ones. This genome's genes are matched to them by orthology.

Reaction sequence 1:
1) Pyruvate => (R)-2-Methylmalate. Acetyl-CoA + Pyruvate + H2O <=> (R)-2-Methylmalate + CoA (R07399, EC 2.3.3.21). Catalysed by (R)-citramalate synthase: M666_15050.
2) (R)-2-Methylmalate <=> 2-Methylmaleate. (R)-2-Methylmalate <=> 2-Methylmaleate + H2O (R03896, EC 4.2.1.35). Catalysed by 3-isopropylmalate/(R)-2-methylmalate dehydratase large subunit: M666_15060; 3-isopropylmalate/(R)-2-methylmalate dehydratase small subunit: M666_15055.
3) 2-Methylmaleate <=> D-erythro-3-Methylmalate. 2-Methylmaleate + H2O <=> D-erythro-3-Methylmalate (R03898, EC 4.2.1.35). Catalysed by 3-isopropylmalate/(R)-2-methylmalate dehydratase large subunit: M666_15060; 3-isopropylmalate/(R)-2-methylmalate dehydratase small subunit: M666_15055.
4) D-erythro-3-Methylmalate <=> 2-Oxobutanoate. 2-Oxobutanoate + CO2 + NADH + H+ <=> D-erythro-3-Methylmalate + NAD+ (R00994, EC 1.1.1.85). Catalysed by 3-isopropylmalate dehydrogenase: M666_15045, M666_13575.

Further reactions:
  Pyruvate => (S)-2-Acetolactate. (S)-2-Acetolactate + CO2 <=> 2 Pyruvate (R00226, EC 2.2.1.6). Catalysed by acetolactate synthase I/II/III large subunit: M666_14915; acetolactate synthase I/III small subunit: M666_14925.
  Itaconate <=> Itaconyl-CoA. ATP + Itaconate + CoA <=> ADP + Orthophosphate + Itaconyl-CoA (R02404, EC 6.2.1.5). Catalysed by succinyl-CoA synthetase alpha subunit: M666_17185; succinyl-CoA synthetase beta subunit: sucC (M666_19035).

Name of this pathway: C5-Branched dibasic acid metabolism - Cellulophaga baltica 18
KEGG pathway cbat00660
Class: Metabolism > Carbohydrate metabolism

Modules complete in this genome:
  Isoleucine biosynthesis, pyruvate => 2-oxobutanoate (M00535)
